Pathway: Sphingolipid metabolism - Gordonia sp. 135
KEGG pathway god00600
Organism: Gordonia sp. 135 (Prokaryotes > Bacteria > Actinomycetota > Gordonia)
Derived from the reference map by orthology, which does not show that the pathway is active here.
Only part of this genome's gene assignments is listed here.
Class: Metabolism > Lipid metabolism

## Reactions
* N-Acylsphingosine => Sphingosine. N-Acylsphingosine + H2O <=> Fatty acid + Sphingosine (R01494, EC 3.5.1.23). Catalysed by neutral ceramidase: GKZ92_09335.
* Dihydroceramide => Sphinganine. Dihydroceramide + H2O <=> Fatty acid + Sphinganine (R06518, EC 3.5.1.23). Catalysed by neutral ceramidase: GKZ92_09335.
* Phytoceramide => Phytosphingosine. Phytoceramide + H2O <=> Fatty acid + Phytosphingosine (R06528, EC 3.5.1.23). Catalysed by neutral ceramidase: GKZ92_09335.
